AGORA2 Bacillus atrophaeus 1942: Unassigned
Organism: Bacillus atrophaeus 1942
6 reactions and 6 genes.

- H+ + Oxaloacetate → CO2 + Pyruvate in the cytosol. Oxaloacetate Decarboxylase (EC 1.1.1.38, 1.1.1.40, 4.1.1.-, 4.1.1.3), encoded by BATR1942_RS09520.
- ATP + H+ + Propionate → Propinol adenylate + Diphosphate in the cytosol. Propanoate:CoA ligase (AMP-forming) irreversible, encoded by BATR1942_RS12025.
- Propinol adenylate + CoA ⇌ AMP + H+ + Propanoyl-CoA in the cytosol. Propinol Adenylate:Coa Ligase (AMP-Forming) Ec:6.2.1.17 Ec:6.2.1.1, encoded by BATR1942_RS12025.
- ATP + D-glycerate → 3-Phospho-D-glycerate + ADP + H+ in the cytosol. ATP:(R)-Glycerate 3-Phosphotransferase Ec:2.7.1.31, encoded by WP_013390707.1 or BATR1942_RS18920 or BATR1942_RS17220.
- Isocitrate + NADP+ ⇌ oxalatosuccinate(3-) + H+ + NADPH in the cytosol. Isocitrate:NADP+ Oxidoreductase (Decarboxylating) Ec:1.1.1.42, encoded by BATR1942_RS11745.
- oxalatosuccinate(3-) + H+ → 2-Oxoglutarate + CO2 in the cytosol. Oxalosuccinate:NADP+ Oxidoreductase (Decarboxylating) Ec:1.1.1.42, encoded by BATR1942_RS11745.

Genes: BATR1942_RS09520, BATR1942_RS11745, BATR1942_RS12025, WP_013390707.1, BATR1942_RS18920, BATR1942_RS17220